IAI1 (AuReMe/MeneVal): superpathway of fermentation (Chlamydomonas reinhardtii)
Organism: an organism or community that the file does not name
7 reactions and 33 genes.

reaction | equation | compartment | EC | gene rule | PMID
ACETATEKIN-RXN: propionate kinase/acetate kinase C, anaerobic | ATP + acetate <=> ADP + acetyl phosphate | cytosol | - | (ECIAI1_3264) or (ECIAI1_2371) or (ECIAI1_1922) | -
PHOSACETYLTRANS-RXN: putative fused malic enzyme oxidoreductase; putative phosphotransacetylase | phosphate + acetyl-CoA <=> acetyl phosphate + CoA | cytosol | - | (ECIAI1_2372) or (ECIAI1_2506) or (ECIAI1_2591) or (ECIAI1_2511) | -
ALCOHOL-DEHYDROG-RXN: fused acetaldehyde-CoA dehydrogenase; iron-dependent alcohol dehydrogenase; pyruvate-formate lyase deactivase | ethanol + NAD+ <=> acetaldehyde + NADH + H+ | cytosol | - | (ECIAI1_0357) or (ECIAI1_3757) or (ECIAI1_1482) or (ECIAI1_1259) or (ECIAI1_2501) or (ECIAI1_3396) or (ECIAI1_0327) or (ECIAI1_0584) | -
ACETALD-DEHYDROG-RXN: fused acetaldehyde-CoA dehydrogenase; iron-dependent alcohol dehydrogenase; pyruvate-formate lyase deactivase | acetaldehyde + CoA + NAD+ <=> acetyl-CoA + NADH + H+ | cytosol | - | (ECIAI1_0352) or (ECIAI1_1259) or (ECIAI1_2503) | -
PYRUVFORMLY-RXN: pyruvate formate-lyase 4/2-ketobutyrate formate-lyase | acetyl-CoA + formate <=> pyruvate + CoA | cytosol | - | (ECIAI1_0862) or (ECIAI1_3263) or (ECIAI1_4159) or (ECIAI1_0943) or (ECIAI1_2696) | -
DLACTDEHYDROGNAD-RXN: fermentative D-lactate dehydrogenase, NAD-dependent | (R)-lactate + NAD+ <=> pyruvate + NADH + H+ | cytosol | - | (ECIAI1_2211) or (ECIAI1_1380) | -
HYDROG-RXN: hydrogenase 3 and formate hydrogenase complex, HycG subunit | H2 + 2 an oxidized ferredoxin [iron-sulfur] cluster <=> 2 a reduced ferredoxin [iron-sulfur] cluster + 2 H+ | cytosol | - | (ECIAI1_3143) or (ECIAI1_1014) or (ECIAI1_3146) or (ECIAI1_1013) or (ECIAI1_2805) or (ECIAI1_2815) or (ECIAI1_2814) or (ECIAI1_2813) or (ECIAI1_2818) | -

Genes: ECIAI1_0352, ECIAI1_1259, ECIAI1_2503, ECIAI1_3264, ECIAI1_2371, ECIAI1_1922, ECIAI1_0357, ECIAI1_3757, ECIAI1_1482, ECIAI1_2501, ECIAI1_3396, ECIAI1_0327, ECIAI1_0584, ECIAI1_2211, ECIAI1_1380, ECIAI1_3143, ECIAI1_1014, ECIAI1_3146, ECIAI1_1013, ECIAI1_2805, ECIAI1_2815, ECIAI1_2814, ECIAI1_2813, ECIAI1_2818, ECIAI1_2372, ECIAI1_2506, ECIAI1_2591, ECIAI1_2511, ECIAI1_0862, ECIAI1_3263, ECIAI1_4159, ECIAI1_0943, ECIAI1_2696